One carbon pool by folate - Streptococcus parasanguinis FW213
KEGG pathway scf00670
Organism: Streptococcus parasanguinis FW213 (Prokaryotes > Bacteria > Bacilli > Streptococcus)
The steps and any description are KEGG's general ones. This genome's genes are matched to them by orthology.
Class: Metabolism > Metabolism of cofactors and vitamins

## C1-unit interconversion, prokaryotes (module M00140, complete in this genome)
1) Tetrahydrofolate <=> 5,10-Methylenetetrahydrofolate. 5,10-Methylenetetrahydrofolate + Glycine + H2O <=> Tetrahydrofolate + L-Serine (R00945, EC 2.1.2.1). Catalysed by glycine hydroxymethyltransferase: glyA (Spaf_1033).
2) 5,10-Methylenetetrahydrofolate <=> 5,10-Methenyltetrahydrofolate. 5,10-Methylenetetrahydrofolate + NADP+ <=> 5,10-Methenyltetrahydrofolate + NADPH (R01220, EC 1.5.1.5). Catalysed by methylenetetrahydrofolate dehydrogenase (NADP+) / methenyltetrahydrofolate cyclohydrolase: folD (Spaf_0598).
3) 5,10-Methenyltetrahydrofolate <=> 10-Formyltetrahydrofolate. 5,10-Methenyltetrahydrofolate + H2O <=> 10-Formyltetrahydrofolate + H+ (R01655, EC 3.5.4.9). Catalysed by methylenetetrahydrofolate dehydrogenase (NADP+) / methenyltetrahydrofolate cyclohydrolase: folD; methenyltetrahydrofolate cyclohydrolase: Spaf_1718.
4) 10-Formyltetrahydrofolate <=> Tetrahydrofolate. Tetrahydrofolate + Formate + ATP <=> ADP + Orthophosphate + 10-Formyltetrahydrofolate (R00943, EC 6.3.4.3). Catalysed by formate--tetrahydrofolate ligase: Spaf_1719, Spaf_1002.

## Further reactions
* 5,10-Methylenetetrahydrofolate <=> Dihydrofolate. dUMP + 5,10-Methylenetetrahydrofolate <=> Dihydrofolate + dTMP (R02101, EC 2.1.1.45). Catalysed by thymidylate synthase: thyA (Spaf_1148).
* Dihydrofolate <=> Tetrahydrofolate. Tetrahydrofolate + NAD+ <=> Dihydrofolate + NADH + H+ (R00936, EC 1.5.1.3). Catalysed by dihydrofolate reductase: folA (Spaf_1147).
* Dihydrofolate <=> Tetrahydrofolate. Tetrahydrofolate + NADP+ <=> Dihydrofolate + NADPH + H+ (R00939, EC 1.5.1.3). Catalysed by dihydrofolate reductase: folA.
* 5,10-Methylenetetrahydrofolate => 5-Methyltetrahydrofolate. 5-Methyltetrahydrofolate + NAD+ <=> 5,10-Methylenetetrahydrofolate + NADH + H+ (R07168, EC 1.5.1.54). Catalysed by methylenetetrahydrofolate reductase (NADH): metF (Spaf_1725).
* Folinic acid => 5,10-Methenyltetrahydrofolate. ATP + Folinic acid + H+ <=> ADP + Orthophosphate + 5,10-Methenyltetrahydrofolate (R02301, EC 6.3.3.2). Catalysed by glutamate formiminotransferase / 5-formyltetrahydrofolate cyclo-ligase: Spaf_1717; 5-formyltetrahydrofolate cyclo-ligase: Spaf_1957.
* 5-Formiminotetrahydrofolate <=> Tetrahydrofolate. 5-Formiminotetrahydrofolate + L-Glutamate <=> Tetrahydrofolate + N-Formimino-L-glutamate (R02287, EC 2.1.2.5). Catalysed by glutamate formiminotransferase / 5-formyltetrahydrofolate cyclo-ligase: Spaf_1717.
* 5,10-Methenyltetrahydrofolate => Tetrahydrofolate. 5'-Phosphoribosylglycinamide + 5,10-Methenyltetrahydrofolate + H2O <=> 5'-Phosphoribosyl-N-formylglycinamide + Tetrahydrofolate (R04326, EC 2.1.2.2). Catalysed by phosphoribosylglycinamide formyltransferase 1: purN (Spaf_0033).
* Folinic acid => Tetrahydrofolate. Folinic acid + L-Glutamate <=> Tetrahydrofolate + N-Formyl-L-glutamate (R03189, EC 2.1.2.5). Catalysed by glutamate formiminotransferase / 5-formyltetrahydrofolate cyclo-ligase: Spaf_1717.
* 10-Formyltetrahydrofolate => Tetrahydrofolate. L-Methionyl-tRNA + 10-Formyltetrahydrofolate <=> Tetrahydrofolate + N-Formylmethionyl-tRNA (R03940, EC 2.1.2.9). Catalysed by methionyl-tRNA formyltransferase: Spaf_0226.
* 10-Formyltetrahydrofolate <=> Tetrahydrofolate. 10-Formyltetrahydrofolate + 5'-Phosphoribosylglycinamide <=> Tetrahydrofolate + 5'-Phosphoribosyl-N-formylglycinamide (R04325, EC 2.1.2.2). Catalysed by phosphoribosylglycinamide formyltransferase 1: purN.
* 10-Formyltetrahydrofolate <=> Tetrahydrofolate. 10-Formyltetrahydrofolate + 1-(5'-Phosphoribosyl)-5-amino-4-imidazolecarboxamide <=> Tetrahydrofolate + 1-(5'-Phosphoribosyl)-5-formamido-4-imidazolecarboxamide (R04560, EC 2.1.2.3). Catalysed by phosphoribosylaminoimidazolecarboxamide formyltransferase / IMP cyclohydrolase: purH (Spaf_0034).
* Folate => Tetrahydrofolate. Tetrahydrofolate + 2 NAD+ <=> Folate + 2 NADH + 2 H+ (R00937, EC 1.5.1.3). Catalysed by dihydrofolate reductase: folA.
* Folate => Tetrahydrofolate. Tetrahydrofolate + 2 NADP+ <=> Folate + 2 NADPH + 2 H+ (R00940, EC 1.5.1.3). Catalysed by dihydrofolate reductase: folA.
* Folate <=> Dihydrofolate. Dihydrofolate + NAD+ <=> Folate + NADH + H+ (R02235, EC 1.5.1.3). Catalysed by dihydrofolate reductase: folA.
* Folate <=> Dihydrofolate. Dihydrofolate + NADP+ <=> Folate + NADPH + H+ (R02236, EC 1.5.1.3). Catalysed by dihydrofolate reductase: folA.

## Modules complete in this genome
* C1-unit interconversion, prokaryotes (M00140)
